Model Exported from COBRA Toolbox (hongzhonglu/yeast_GEM_multi_omics_analysis): Pyruvate metabolism
Organism: Saccharomyces cerevisiae S288C
10 reactions and 13 genes.

1. acetyl-CoA synthetase (r_0112)
   acetate + ATP + CoA -> acetyl-CoA + AMP + diphosphate  (cytoplasm)
   Genes: ACS1 or ACS2

2. acetyl-CoA synthetase nuclear (r_0114)
   acetate + ATP + CoA -> acetyl-CoA + AMP + diphosphate  (cytoplasm)
   Genes: ACS2

3. aldehyde dehydrogenase (acetylaldehyde, NADP) (r_0175)
   acetaldehyde + H2O + NADP(+) -> acetate + 2 H+ + NADPH  (cytoplasm)
   Genes: ALD5 or ALD4

4. L-lactaldehyde:NADP+ 1-oxidoreductase (r_0688)
   H+ + methylglyoxal + NADPH -> (S)-lactaldehyde + NADP(+)  (cytoplasm)
   Genes: GRE3 or GRE2

5. lactaldehyde dehydrogenase (r_0696)
   (S)-lactaldehyde + H2O + NAD -> (S)-lactate + 2 H+ + NADH  (cytoplasm)
   Genes: GRE2

6. malic enzyme (NADP) (r_0719)
   (S)-malate + NADP(+) -> CO2 + NADPH + pyruvate  (cytoplasm)
   Genes: MAE1

7. pyruvate carboxylase (r_0958)
   ATP + bicarbonate + pyruvate -> ADP + H+ + oxaloacetate + phosphate  (cytoplasm)
   Genes: PYC2 or PYC1

8. homocitrate synthase (r_1838)
   2-oxoglutarate + acetyl-CoA + H2O -> CoA + H+ + homocitrate  (cytoplasm)
   Genes: LYS21 or LYS20
   Note: MetaNetX ID curated (PR #220)

9. hydroxyacylglutathione hydrolase (r_0553)
   (R)-S-lactoylglutathione + H2O -> (R)-lactate + glutathione + H+  (cytoplasm)
   Genes: GLO2

10. lactoylglutathione lyase (r_0697)
   glutathione + methylglyoxal -> (R)-S-lactoylglutathione  (cytoplasm)
   Genes: GLO1

Genes: ACS1, ACS2, ALD5, ALD4, GLO2, GRE3, GRE2, GLO1, MAE1, PYC2, PYC1, LYS21, LYS20